Valine, leucine and isoleucine degradation in Aliarcobacter butzleri RM4018
Subsystem of KBase model GCF_000014025.1, a genome-scale metabolic model of Aliarcobacter butzleri RM4018. It holds 3 reactions and 1 gene.
The model file names no subsystems; reactions are grouped by the subsystem or pathway that their identifiers have in BiGG, VMH, KEGG or MetaCyc, so a group may be only a fragment of its pathway.

- 2-Oxoglutarate + L-Isoleucine ⇌ L-Glutamate + 3MOP in the cytosol. L-Isoleucine:2-oxoglutarate aminotransferase (EC 2.6.1.42), encoded by ABU_RS00595. KEGG R02199.
- 2-Oxoglutarate + L-Valine ⇌ L-Glutamate + 3-Methyl-2-oxobutanoate in the cytosol. L-Valine:2-oxoglutarate aminotransferase (EC 2.6.1.42, 2.6.1.6), encoded by ABU_RS00595. KEGG R01214.
- 2-Oxoglutarate + L-Leucine ⇌ L-Glutamate + 4MOP in the cytosol. L-Leucine:2-oxoglutarate aminotransferase (EC 2.6.1.42, 2.6.1.6, 2.6.1.67), encoded by ABU_RS00595. KEGG R01090.